Path2Models BMID000000140587: Tropane, piperidine and pyridine alkaloid biosynthesis
Organism: Staphylococcus haemolyticus (strain JCSC1435)
2 reactions and 1 gene.
The model assigns no subsystems; reactions are grouped by the KEGG pathway of their KEGG reaction, so a group may be only a fragment of its pathway. Arrows are two-way because the pipeline did not curate directions.

1. L-Phenylalanine:2-oxoglutarate aminotransferase, EC 2.6.1.1, 2.6.1.24, 2.6.1.42, 2.6.1.5, 2.6.1.57, 2.6.1.58, 2.6.1.60, 2.6.1.7, 2.6.1.9
   2-oxoglutarate + L-phenylalanine <=> keto-phenylpyruvate + L-glutamate  (intracellular)
   Genes: SH2169

2. L-phenylalanine:pyruvate aminotransferase, EC 2.6.1.58
   pyruvate + L-phenylalanine <=> keto-phenylpyruvate + L-alanine zwitterion  (intracellular)
   Genes: SH2169